# Cardiolipin Biosynthesis CL(i-13:0/i-12:0/i-17:0/18:2(9Z,11Z)) (SMP0057082, PW058003)

Organism: Homo sapiens
Category: Disease

## Summary
Cardiolipin (CL) is an important component of the inner mitochondrial membrane where it constitutes about 20% of the total lipid composition. It is essential for the optimal function of numerous enzymes that are involved in mitochondrial energy metabolism. (Wikipedia) Cardiolipin biosynthesis occurs mainly in the mitochondria, but there also exists an alternative synthesis route for CDP-diacylglycerol that takes place in the endoplasmic reticulum. This second route may supplement this pathway. All membrane-localized enzymes are coloured dark green in the image. First, dihydroxyacetone phosphate (or glycerone phosphate) from glycolysis is used by the cytosolic enzyme glycerol-3-phosphate dehydrogenase [NAD(+)] to synthesize sn-glycerol 3-phosphate. Second, the mitochondrial outer membrane enzyme glycerol-3-phosphate acyltransferase esterifies an acyl-group to the sn-1 position of sn-glycerol 3-phosphate to form 1-acyl-sn-glycerol 3-phosphate (lysophosphatidic acid or LPA). Third, the enzyme 1-acyl-sn-glycerol-3-phosphate acyltransferase converts LPA into phosphatidic acid (PA or 1,2-diacyl-sn-glycerol 3-phosphate) by esterifying an acyl-group to the sn-2 position of the glycerol backbone. PA is then transferred to the inner mitochondrial membrane to continue cardiolipin synthesis. Fourth, magnesium-dependent phosphatidate cytidylyltransferase catalyzes the conversion of PA into CDP-diacylglycerol. Fifth, CDP-diacylglycerol--glycerol-3-phosphate 3-phosphatidyltransferase synthesizes phosphatidylglycerophosphate (PGP). Sixth, phosphatidylglycerophosphatase and protein-tyrosine phosphatase dephosphorylates PGP to form phosphatidylglycerol (PG). Last, cardiolipin synthase catalyzes the synthesis of cardiolipin by transferring a phosphatidyl group from a second CDP-diacylglycerol to PG. It requires a divalent metal cation cofactor. Newly synthesized cardiolipins undergo remodeling, a process carried out by the enzyme tafazzin. A mutated tafazzin gene disrupts this post-synthetic remodeling and causes Barth syndrome (BTHS), an X-linked human disease (PMID: 16973164). BTHS patients seem to lack acyl specificity and consequently, many potential cardiolipin species can exist (PMID: 16226238).

## Proteins
Phosphatidate cytidylyltransferase 2 (CDS2, O95674); Cardiolipin synthase (CRLS1, Q9UJA2); CDP-diacylglycerol--glycerol-3-phosphate 3-phosphatidyltransferase, mitochondrial (PGS1, Q32NB8); Glycerol-3-phosphate acyltransferase 1, mitochondrial (GPAM, Q9HCL2); Glycerol-3-phosphate dehydrogenase [NAD(+)], cytoplasmic (GPD1, P21695); Phosphatidylglycerophosphatase and protein-tyrosine phosphatase 1 (PTPMT1, Q8WUK0); 1-acyl-sn-glycerol-3-phosphate acyltransferase epsilon (AGPAT5, Q9NUQ2)

## Metabolites
CDP-DG(i-13:0/i-12:0); CDP-DG(i-17:0/18:2(9Z,11Z)); CL(i-13:0/i-12:0/i-17:0/18:2(9Z,11Z)); Coenzyme A; Cytidine monophosphate; Cytidine triphosphate; Dihydroxyacetone phosphate; Glycerol 3-phosphate; Hydrogen Ion; Isododecanoyl-CoA; Isotridecanoyl-CoA; LPA(i-13:0/0:0); NAD; NADH; PA(i-13:0/i-12:0); PG(i-13:0/i-12:0); PGP(i-13:0/i-12:0); Phosphate; Pyrophosphate; Water

## Reactions and transport
1. NADH + Dihydroxyacetone phosphate + Hydrogen Ion => NAD + Glycerol 3-phosphate; catalysed by Glycerol-3-phosphate dehydrogenase [NAD(+)], cytoplasmic (GPD1)
2. Isotridecanoyl-CoA + Glycerol 3-phosphate => Coenzyme A + LPA(i-13:0/0:0); catalysed by Glycerol-3-phosphate acyltransferase 1, mitochondrial (GPAM)
3. LPA(i-13:0/0:0) + Isododecanoyl-CoA => Coenzyme A + PA(i-13:0/i-12:0); catalysed by 1-acyl-sn-glycerol-3-phosphate acyltransferase epsilon (AGPAT5)
4. Cytidine triphosphate + PA(i-13:0/i-12:0) => CDP-DG(i-13:0/i-12:0) + Pyrophosphate; catalysed by Phosphatidate cytidylyltransferase 2 (CDS2); EC 2.7.7.41
5. CDP-DG(i-13:0/i-12:0) + Glycerol 3-phosphate => Cytidine monophosphate + PGP(i-13:0/i-12:0); catalysed by CDP-diacylglycerol--glycerol-3-phosphate 3-phosphatidyltransferase, mitochondrial (PGS1); EC 2.7.8.5
6. Water + PGP(i-13:0/i-12:0) => PG(i-13:0/i-12:0) + Phosphate; catalysed by Phosphatidylglycerophosphatase and protein-tyrosine phosphatase 1 (PTPMT1)
7. CDP-DG(i-17:0/18:2(9Z,11Z)) + PG(i-13:0/i-12:0) => Cytidine monophosphate + CL(i-13:0/i-12:0/i-17:0/18:2(9Z,11Z)); catalysed by Cardiolipin synthase (CRLS1)

## Linked pathways
Glycolysis via Dihydroxyacetone phosphate

## References
PMID 16678169, PMID 21173190, PMID 22409430, PMID 18238778, PMID 16460752, PMID 24549054, PMID 7772607, PMID 14702039, PMID 17974005